Pathway: Nucleotide metabolism - Nostocales cyanobacterium HT-58-2
KEGG pathway ncn01232
Organism: Nostocales cyanobacterium HT-58-2 (Prokaryotes > Bacteria > Cyanobacteriota > unclassified Nostocales)
Genes are placed on KEGG's reference pathway by orthology. The organism may not use every step.
Class: Pathway map

Guanine ribonucleotide biosynthesis, IMP => GDP,GTP (module M00050, complete in this genome)
(1) IMP => Xanthosine 5'-phosphate. IMP + NAD+ + H2O <=> Xanthosine 5'-phosphate + NADH + H+ (R01130, EC 1.1.1.205). Catalysed by IMP dehydrogenase: BZZ01_27855.
(2) Xanthosine 5'-phosphate => GMP. ATP + Xanthosine 5'-phosphate + Ammonia <=> AMP + Diphosphate + GMP (R01230, EC 6.3.5.2). Catalysed by GMP synthase (glutamine-hydrolysing): BZZ01_31135. Alternatively: ATP + Xanthosine 5'-phosphate + L-Glutamine + H2O <=> AMP + Diphosphate + GMP + L-Glutamate (R01231, EC 6.3.5.2). Catalysed by GMP synthase (glutamine-hydrolysing): BZZ01_31135.
(3) GMP <=> GDP. ATP + GMP <=> ADP + GDP (R00332, EC 2.7.4.8). Catalysed by guanylate kinase: BZZ01_30080.
(4) GDP <=> GTP. ATP + GDP <=> ADP + GTP (R00330, EC 2.7.4.6). Catalysed by nucleoside-diphosphate kinase: BZZ01_31495.

Pyrimidine ribonucleotide biosynthesis, UMP => UDP/UTP,CDP/CTP (module M00052, complete in this genome)
(1) UMP <=> UDP. ATP + UMP <=> ADP + UDP (R00158, EC 2.7.4.22). Catalysed by uridylate kinase: BZZ01_27460.
(2) UDP <=> UTP. ATP + UDP <=> ADP + UTP (R00156, EC 2.7.4.6). Catalysed by nucleoside-diphosphate kinase: BZZ01_31495.
(3) UTP => CTP. ATP + UTP + Ammonia <=> ADP + Orthophosphate + CTP (R00571, EC 6.3.4.2). Catalysed by CTP synthase: BZZ01_06135. Alternatively: ATP + UTP + L-Glutamine + H2O <=> ADP + Orthophosphate + CTP + L-Glutamate (R00573, EC 6.3.4.2). Catalysed by CTP synthase: BZZ01_06135.
(4) CTP <=> CDP. ATP + CDP <=> ADP + CTP (R00570, EC 2.7.4.6). Catalysed by nucleoside-diphosphate kinase: BZZ01_31495.

Adenine ribonucleotide degradation, AMP => Urate (module M00958, complete in this genome)
(1) AMP => IMP. Reaction R00181. No gene is listed for this step.
(2) IMP => Inosine. IMP + H2O <=> Inosine + Orthophosphate (R01126, EC 3.1.3.5). Catalysed by 5'/3'-nucleotidase: BZZ01_17130, BZZ01_20930.
(3) From the substrate of step 1: AMP => Adenosine. AMP + H2O <=> Adenosine + Orthophosphate (R00183, EC 3.1.3.5). Catalysed by 5'/3'-nucleotidase: BZZ01_17130, BZZ01_20930.
(4) Adenosine => Inosine. Adenosine + H2O <=> Inosine + Ammonia (R01560, EC 3.5.4.4). Catalysed by adenosine deaminase: BZZ01_08175; purine-nucleoside/S-methyl-5'-thioadenosine phosphorylase / adenosine deaminase: BZZ01_23410.
(5) Inosine <=> Hypoxanthine. Inosine + Orthophosphate <=> Hypoxanthine + alpha-D-Ribose 1-phosphate (R01863, EC 2.4.2.1). Catalysed by purine-nucleoside/S-methyl-5'-thioadenosine phosphorylase / adenosine deaminase: BZZ01_23410.
(6) Hypoxanthine => Xanthine. Hypoxanthine + NAD+ + H2O <=> Xanthine + NADH + H+ (R01768, EC 1.17.1.4). Catalysed by xanthine dehydrogenase YagR molybdenum-binding subunit: BZZ01_12980, BZZ01_15060; xanthine dehydrogenase YagS FAD-binding subunit: BZZ01_12975, BZZ01_15065; xanthine dehydrogenase YagT iron-sulfur-binding subunit: BZZ01_12970, BZZ01_15070.
(7) Xanthine => Urate. Xanthine + NAD+ + H2O <=> Urate + NADH + H+ (R02103, EC 1.17.1.4). Catalysed by xanthine dehydrogenase YagR molybdenum-binding subunit: BZZ01_12980, BZZ01_15060; xanthine dehydrogenase YagS FAD-binding subunit: BZZ01_12975, BZZ01_15065; xanthine dehydrogenase YagT iron-sulfur-binding subunit: BZZ01_12970, BZZ01_15070.

Adenine ribonucleotide biosynthesis, IMP => ADP,ATP (module M00049, complete in this genome)
(1) IMP => N6-(1,2-Dicarboxyethyl)-AMP. GTP + IMP + L-Aspartate <=> GDP + Orthophosphate + N6-(1,2-Dicarboxyethyl)-AMP (R01135, EC 6.3.4.4). Catalysed by adenylosuccinate synthase: BZZ01_08160.
(2) N6-(1,2-Dicarboxyethyl)-AMP => AMP. N6-(1,2-Dicarboxyethyl)-AMP <=> Fumarate + AMP (R01083, EC 4.3.2.2). Catalysed by adenylosuccinate lyase: BZZ01_14155.
(3) AMP <=> ADP. ATP + AMP <=> 2 ADP (R00127, EC 2.7.4.3). Catalysed by adenylate kinase: BZZ01_18765, BZZ01_30460.
(4) ADP <=> ATP. ATP + NDP <=> ADP + Nucleoside triphosphate (R00331, EC 2.7.4.6). Catalysed by nucleoside-diphosphate kinase: BZZ01_31495.

Deoxyribonucleotide biosynthesis, ADP/GDP/CDP/UDP => dATP/dGTP/dCTP/dUTP (module M00053, partly present)
(1) ADP => dADP. Reaction R02017. No gene is listed for this step.
(2) dADP <=> dATP. ATP + dADP <=> ADP + dATP (R01137, EC 2.7.4.6). Catalysed by nucleoside-diphosphate kinase: BZZ01_31495.
(3) New starting compound: GDP => dGDP. Reaction R02019. No gene is listed for this step.
(4) dGDP <=> dGTP. ATP + dGDP <=> ADP + dGTP (R01857, EC 2.7.4.6). Catalysed by nucleoside-diphosphate kinase: BZZ01_31495.
(5) New starting compound: CDP => dCDP. Reaction R02024. No gene is listed for this step.
(6) dCDP <=> dCTP. ATP + dCDP <=> ADP + dCTP (R02326, EC 2.7.4.6). Catalysed by nucleoside-diphosphate kinase: BZZ01_31495.
(7) New starting compound: UDP <=> dUDP. Reaction R02018. No gene is listed for this step.
(8) dUDP <=> dUTP. ATP + dUDP <=> ADP + dUTP (R02331, EC 2.7.4.6). Catalysed by nucleoside-diphosphate kinase: BZZ01_31495.

Pyrimidine deoxyribonucleotide biosynthesis, UDP => dTTP (module M00938, partly present)
(1) UDP <=> dUDP. Reaction R02018. No gene is listed for this step.
(2) dUDP <=> dUTP. Reaction R02331 (BZZ01_31495), as in step 8 of module M00053.
(3) dUTP => dUMP. Reaction R02100. No gene is listed for this step.
(4) dUMP => dTMP. dUMP + 5,10-Methylenetetrahydrofolate <=> Dihydrofolate + dTMP (R02101, EC 2.1.1.45). Catalysed by thymidylate synthase: BZZ01_18780.
(5) dTMP => dTDP. ATP + dTMP <=> ADP + dTDP (R02094, EC 2.7.4.9). Catalysed by dTMP kinase: BZZ01_21420.
(6) dTDP <=> dTTP. ATP + dTDP <=> ADP + dTTP (R02093, EC 2.7.4.6). Catalysed by nucleoside-diphosphate kinase: BZZ01_31495.

Guanine ribonucleotide degradation, GMP => Urate (module M00959, partly present)
(1) GMP => Guanosine. GMP + H2O <=> Guanosine + Orthophosphate (R01227, EC 3.1.3.5). Catalysed by 5'/3'-nucleotidase: BZZ01_17130, BZZ01_20930.
(2) Guanosine <=> Guanine. Guanosine + Orthophosphate <=> Guanine + alpha-D-Ribose 1-phosphate (R02147, EC 2.4.2.1). Catalysed by purine-nucleoside/S-methyl-5'-thioadenosine phosphorylase / adenosine deaminase: BZZ01_23410.
(3) Guanine => Xanthine. Reaction R01676. No gene is listed for this step.
(4) Xanthine => Urate. Reaction R02103 (BZZ01_12980, BZZ01_15060, BZZ01_12975, BZZ01_15065, BZZ01_12970, BZZ01_15070), as in step 7 of module M00958.

Further reactions
- Adenine <=> AMP. AMP + Diphosphate <=> Adenine + 5-Phospho-alpha-D-ribose 1-diphosphate (R00190, EC 2.4.2.7). Catalysed by adenine phosphoribosyltransferase: BZZ01_21810.
- dGMP => Deoxyguanosine. dGMP + H2O <=> Deoxyguanosine + Orthophosphate (R01968, EC 3.1.3.5). Catalysed by 5'/3'-nucleotidase: BZZ01_17130, BZZ01_20930.
- dGMP <=> dGDP. ATP + dGMP <=> ADP + dGDP (R02090, EC 2.7.4.8). Catalysed by guanylate kinase: BZZ01_30080.
- Cytosine => Uracil. Cytosine + H2O <=> Uracil + Ammonia (R00974, EC 3.5.4.1). Catalysed by cytosine/creatinine deaminase: BZZ01_27145.
- Uracil => UMP. UMP + Diphosphate <=> Uracil + 5-Phospho-alpha-D-ribose 1-diphosphate (R00966, EC 2.4.2.9). Catalysed by uracil phosphoribosyltransferase: BZZ01_10150, BZZ01_22450; pyrimidine operon attenuation protein / uracil phosphoribosyltransferase: BZZ01_07890.
- UMP => Uridine. UMP + H2O <=> Uridine + Orthophosphate (R00963, EC 3.1.3.5). Catalysed by 5'/3'-nucleotidase: BZZ01_17130, BZZ01_20930.
- Uridine <=> Uracil. Uridine + Orthophosphate <=> Uracil + alpha-D-Ribose 1-phosphate (R01876, EC 2.4.2.3). Catalysed by uridine phosphorylase: BZZ01_12495.
- CMP => Cytidine. CMP + H2O <=> Cytidine + Orthophosphate (R00511, EC 3.1.3.5). Catalysed by 5'/3'-nucleotidase: BZZ01_17130, BZZ01_20930.
- CMP <=> CDP. ATP + CMP <=> ADP + CDP (R00512, EC 2.7.4.25). Catalysed by pantoate ligase / CMP/dCMP kinase: BZZ01_30785.
- dUMP => dUDP. ATP + dUMP <=> ADP + dUDP (R02098, EC 2.7.4.9). Catalysed by dTMP kinase: BZZ01_21420.
- dUMP => Deoxyuridine. dUMP + H2O <=> Deoxyuridine + Orthophosphate (R02102, EC 3.1.3.5). Catalysed by 5'/3'-nucleotidase: BZZ01_17130, BZZ01_20930.
- dCMP => Deoxycytidine. dCMP + H2O <=> Deoxycytidine + Orthophosphate (R01664, EC 3.1.3.5). Catalysed by 5'/3'-nucleotidase: BZZ01_17130, BZZ01_20930.
- dCMP <=> dCDP. ATP + dCMP <=> ADP + dCDP (R01665, EC 2.7.4.25). Catalysed by pantoate ligase / CMP/dCMP kinase: BZZ01_30785.
- dCTP => dUTP. dCTP + H2O <=> dUTP + Ammonia (R02325, EC 3.5.4.13). Catalysed by dCTP deaminase: BZZ01_18775.
- dTMP => Thymidine. dTMP + H2O <=> Thymidine + Orthophosphate (R01569, EC 3.1.3.5). Catalysed by 5'/3'-nucleotidase: BZZ01_17130, BZZ01_20930.
- dTTP => dTMP. dTTP + H2O <=> dTMP + Diphosphate (R11323, EC 3.6.1.-). Catalysed by nucleoside triphosphate pyrophosphatase: BZZ01_24330.
- Adenosine <=> Adenine. Adenosine + Orthophosphate <=> Adenine + alpha-D-Ribose 1-phosphate (R01561, EC 2.4.2.1). Catalysed by purine-nucleoside/S-methyl-5'-thioadenosine phosphorylase / adenosine deaminase: BZZ01_23410.
- Xanthosine 5'-phosphate => Xanthosine. Xanthosine 5'-phosphate + H2O <=> Xanthosine + Orthophosphate (R02719, EC 3.1.3.5). Catalysed by 5'/3'-nucleotidase: BZZ01_17130, BZZ01_20930.
- UTP => UMP. UTP + H2O <=> UMP + Diphosphate (R00662, EC 3.6.1.-). Catalysed by nucleoside triphosphate pyrophosphatase: BZZ01_24330.
- CTP => CMP. CTP + H2O <=> CMP + Diphosphate (R00515, EC 3.6.1.-). Catalysed by nucleoside triphosphate pyrophosphatase: BZZ01_24330.
- XTP => Xanthosine 5'-phosphate. XTP + H2O <=> Xanthosine 5'-phosphate + Diphosphate (R02720, EC 3.6.1.66). Catalysed by XTP/dITP diphosphohydrolase: BZZ01_05940.
- dIDP <=> dITP. ATP + dIDP <=> ADP + dITP (R03530, EC 2.7.4.6). Catalysed by nucleoside-diphosphate kinase: BZZ01_31495.
- dITP => 2'-Deoxyinosine 5'-phosphate. dITP + H2O <=> 2'-Deoxyinosine 5'-phosphate + Diphosphate (R03531, EC 3.6.1.66). Catalysed by XTP/dITP diphosphohydrolase: BZZ01_05940.
- 2'-Deoxyinosine 5'-phosphate => Deoxyinosine. 2'-Deoxyinosine 5'-phosphate + H2O <=> Deoxyinosine + Orthophosphate (R12958, EC 3.1.3.5). Catalysed by 5'/3'-nucleotidase: BZZ01_17130, BZZ01_20930.
- IDP <=> ITP. ATP + IDP <=> ADP + ITP (R00722, EC 2.7.4.6). Catalysed by nucleoside-diphosphate kinase: BZZ01_31495.
- dAMP <=> dADP. ATP + dAMP <=> ADP + dADP (R01547, EC 2.7.4.3). Catalysed by adenylate kinase: BZZ01_18765, BZZ01_30460.
- dAMP => Deoxyadenosine. dAMP + H2O <=> Deoxyadenosine + Orthophosphate (R02088, EC 3.1.3.5). Catalysed by 5'/3'-nucleotidase: BZZ01_17130, BZZ01_20930.
- Deoxyadenosine => Deoxyinosine. Deoxyadenosine + H2O <=> Deoxyinosine + Ammonia (R02556, EC 3.5.4.4). Catalysed by adenosine deaminase: BZZ01_08175.

Modules complete in this genome
- Adenine ribonucleotide biosynthesis, IMP => ADP,ATP (M00049)
- Guanine ribonucleotide biosynthesis, IMP => GDP,GTP (M00050)
- Pyrimidine ribonucleotide biosynthesis, UMP => UDP/UTP,CDP/CTP (M00052)
- Adenine ribonucleotide degradation, AMP => Urate (M00958)
